AGORA2 Clostridium clostridioforme 90A8: genome-scale metabolic model of Clostridium clostridioforme 90A8 (version 2.01)
AGORA2 reconstructs the metabolism of human-associated microbes: drafts from KBase/ModelSEED refined with the DEMETER pipeline (Heinken et al. 2023, PMID 36658342).

The model has 2433 reactions, 2200 metabolites and 1702 genes. Metabolites by compartment: cytosol 1729, extracellular space 471.

Subsystems (reactions, genes):
- Transport, extracellular: 487, 300
- Exchange/demand reaction: 482, 145
- Glycerophospholipid metabolism: 179, 73
- Drug metabolism: 174, 5
- Fatty acid synthesis: 87, 13
- Nucleotide interconversion: 64, 78
- Xenobiotics metabolism: 39, 41
- Glycolysis/gluconeogenesis: 38, 91
- Cell wall biosynthesis: 35, 38
- Vitamin B12 metabolism: 31, 31
- Valine, leucine, and isoleucine metabolism: 30, 33
- Pentose and glucuronate interconversions: 29, 76
- Pyruvate metabolism: 29, 68
- Arginine and proline metabolism: 28, 57
- Starch and sucrose metabolism: 25, 49
- Pentose phosphate pathway: 24, 92
- Fructose and mannose metabolism: 23, 64
- NAD metabolism: 23, 28
- Folate metabolism: 22, 28
- Pyrimidine synthesis: 22, 20
- Aminosugar metabolism: 21, 50
- Methionine and cysteine metabolism: 21, 34
- Peptide metabolism: 19, 5
- Glycine, serine, alanine, and threonine metabolism: 19, 49
- Flavonoid, isoflavonoid, and polyphenol metabolism: 19, 13
- Lysine metabolism: 18, 30
- Citric acid cycle: 18, 19
- Pyrimidine catabolism: 18, 23
- Purine catabolism: 16, 37
- Tryptophan metabolism: 15, 22
- Histidine metabolism: 15, 18
- Terpenoid backbone biosynthesis: 15, 17
- Vitamin B6 metabolism: 13, 23
- Thiamine metabolism: 13, 20
- Ubiquinone and other terpenoid-quinone biosynthesis: 13, 0
- Phenylalanine metabolism: 13, 23
- Miscellaneous: 12, 28
- Fatty acid oxidation: 12, 21
- Vitamin B2 metabolism: 12, 20
- Reactions with no subsystem: 12, 17
- Glyoxylate and dicarboxylate metabolism: 12, 24
- Purine synthesis: 11, 12
- CoA synthesis: 10, 11
- Propanoate metabolism: 10, 25
- Inositol phosphate metabolism: 10, 7
- Alanine and aspartate metabolism: 10, 21
- Glutamate metabolism: 10, 27
- Beta-alanine metabolism: 9, 16
- Urea cycle: 9, 17
- Tyrosine metabolism: 8, 35
- Galactose metabolism: 8, 22
- Plant polysaccharide degradation: 7, 20
- Sulfur metabolism: 7, 23
- Glutathione metabolism: 7, 12
- Butanoate metabolism: 5, 7
- Heme synthesis: 5, 4
- Ascorbate and aldarate metabolism: 5, 11
- Nucleotide sugar metabolism: 5, 11
- Methane metabolism: 4, 8
- N-glycan degradation: 4, 9
- Nucleotide salvage pathway: 4, 5
- Others: 4, 4
- Cholesterol metabolism: 4, 4
- O-glycan degradation: 4, 1
- Lipopolysaccharide biosynthesis: 4, 7
- Vitamin A metabolism: 4, 16
- Unassigned: 4, 9
- Aminobenzoate degradation: 3, 4
- Biotin metabolism: 3, 9
- Sphingolipid metabolism: 3, 8
- Bile acid metabolism: 3, 6
- Squalene and cholesterol synthesis: 3, 8
- Geraniol degradation: 3, 11
- Nitrogen metabolism: 3, 4
- Taurine and hypotaurine metabolism: 3, 4
- Atrazine degradation: 2, 3
- Benzoate degradation: 2, 3
- Polyketide sugar unit biosynthesis: 2, 2
- Steroid metabolism: 2, 3
- Xylene degradation: 2, 1
- Bile acid synthesis: 2, 11
- Biosynthesis of siderophore group nonribosomal peptides: 2, 2
- Limonene and pinene degradation: 2, 2
- Naphthalene degradation: 2, 3
- Selenoamino acid metabolism: 2, 2
- ROS detoxification: 2, 4
- D-Arginine and D-ornithine metabolism: 2, 1
- Tropane, piperidine and pyridine alkaloid biosynthesis: 1, 1
- Toluene degradation: 1, 1
- Nicotine degradation: 1, 1
- Heparan sulfate degradation: 1, 2
- tRNA Charging: 1, 1
- Inorganic ion metabolism: 1, 1
- Glycosphingolipid metabolism: 1, 7
- Primary amine metabolism: 1, 1
- Oxalate metabolism: 1, 1
- Cyanoamino acid metabolism: 1, 4
- Histone phosphorylation: 1, 2
- Oxidative phosphorylation: 1, 3
- Porphyrin and chlorophyll metabolism: 1, 1
- Lipoate metabolism: 1, 1
- Isoquinoline alkaloid biosynthesis: 1, 2
- Carbon fixation in photosynthetic organisms: 1, 2